KBase model GCF_000218875.1: Porphyrin and chlorophyll metabolism
Organism: Zymomonas mobilis subsp. pomaceae ATCC 29192
19 reactions and 12 genes.
The model file names no subsystems; reactions are grouped by the subsystem or pathway that their identifiers have in BiGG, VMH, KEGG or MetaCyc, so a group may be only a fragment of its pathway.

1. Uroporphyrinogen I carboxy-lyase, EC 4.1.1.37
   4 H+ + UroporphyrinogenI <=> 4 CO2 + CoproporphyrinogenI  (cytosol)
   Genes: ZYMOP_RS05990

2. L-Glutamate:tRNA(Glu) ligase (AMP-forming), EC 6.1.1.17, 6.1.1.24
   ATP + L-Glutamate + tRNA-Glu => PPi + AMP + H+ + L-Glutamyl-tRNA-Glu  (cytosol)
   Genes: ZYMOP_RS06075

3. 5-aminolevulinate hydro-lyase (adding 5-aminolevulinate and cyclizing; porphobilinogen-forming), EC 4.2.1.24
   2 5-Aminolevulinate => 2 H2O + H+ + Porphobilinogen  (cytosol)
   Genes: ZYMOP_RS06385

4. porphobilinogen:(4-[2-carboxyethyl]-3-[carboxymethyl]pyrrol-2-yl)methyltransferase (hydrolysing), EC 2.5.1.61, 4.3.1.8
   H2O + 4 Porphobilinogen => 4 NH3 + Hydroxymethylbilane  (cytosol)
   Genes: ZYMOP_RS06255

5. Hydroxymethylbilane hydro-lyase(cyclizing), EC 4.2.1.75
   Hydroxymethylbilane <=> H2O + UroporphyrinogenIII  (cytosol)
   Genes: ZYMOP_RS06260

6. Uroporphyrinogen-III carboxy-lyase, EC 4.1.1.37
   4 H+ + UroporphyrinogenIII <=> 4 CO2 + CoproporphyrinogenIII  (cytosol)
   Genes: ZYMOP_RS05990

7. coproporphyrinogen-III:S-adenosyl-L-methionine oxidoreductase(decarboxylating), EC 1.3.98.3, 1.3.99.22
   2 S-Adenosyl-L-methionine + CoproporphyrinogenIII <=> 2 CO2 + 2 L-Methionine + ProtoporphyrinogenIX + 2 5'-Deoxyadenosine  (cytosol)
   Genes: ZYMOP_RS08800

8. Coproporphyrinogen:oxygen oxidoreductase(decarboxylating), EC 1.3.3.3
   O2 + 2 H+ + CoproporphyrinogenIII <=> 2 H2O + 2 CO2 + ProtoporphyrinogenIX  (cytosol)
   Genes: ZYMOP_RS01640

9. hydrogenobyrinic-acid-a,c-diamide:cobalt cobalt-ligase (ADP-forming), EC 6.6.1.2
   H2O + ATP + Co2+ + Hydrogenobyrinate diamide <=> ADP + Phosphate + 2 H+ + Cob(II)yrinate diamide  (cytosol)
   Genes: ZYMOP_RS08110 or ZYMOP_RS08115

10. S-Adenosyl-L-methionine:uroporphyrin-III C-methyltransferase, EC 4.99.1.4
   2 H+ + Siroheme <=> Sirohydrochlorin + Fe2+  (cytosol)
   Genes: ZYMOP_RS05585

11. Fe(II):oxygen oxidoreductase, EC 1.16.3.1
   O2 + 4 H+ + 4 Fe2+ <=> 2 H2O + 4 fe3  (cytosol)
   Genes: ZYMOP_RS04750

12. protoheme ferro-lyase (protoporphyrin-forming), EC 4.99.1.1
   Protoporphyrin + Fe2+ <=> Heme + 2 H+  (cytosol)
   Genes: ZYMOP_RS04540

13. ATP:cobinamide Cobeta-adenosyltransferase, EC 2.5.1.17
   ATP + H+ + Cobinamide => Triphosphate + Adenosyl cobinamide  (cytosol)

14. rxn04413, EC 2.7.1.156
   GTP + Adenosyl cobinamide => GDP + H+ + Adenosyl cobinamide phosphate  (cytosol)

15. Adenosyl cobinamide phosphate guanyltransferase, EC 2.7.7.62
   GTP + Adenosyl cobinamide phosphate => PPi + H+ + Adenosylcobinamide-GDP  (cytosol)

16. Adenosylcobalamin 5'-phosphate synthase, EC 2.7.8.26
   alpha-Ribazole + Adenosylcobinamide-GDP => H+ + GMP + Calomide  (cytosol)

17. Nicotinate-nucleotide:dimethylbenzimidazole phospho-D-ribosyltransferase, EC 2.4.2.21
   Nicotinate ribonucleotide + Dimethylbenzimidazole => H+ + Niacin + alpha-Ribazole 5'-phosphate  (cytosol)

18. alpha-ribazole 5-phosphate phosphatase, EC 3.1.3.73
   H2O + alpha-Ribazole 5'-phosphate => Phosphate + alpha-Ribazole  (cytosol)

19. S-Adenosyl-L-methionine:uroporphyrin-III C-methyltransferase, EC 1.3.1.76
   NAD + Precorrin 2 => NADH + 2 H+ + Sirohydrochlorin  (cytosol)